One subsystem of AGORA2 Parabacteroides goldsteinii dnLKV18, a genome-scale metabolic model of Parabacteroides goldsteinii dnLKV18, version 2.01: 3 reactions and 3 genes.
Reactions are grouped by the subsystem they have in other AGORA2 strains.

1. oxamate transcarbamoylase, EC 2.1.3.5
   Oxalureate + hydrogenphosphate -> Carbamoyl phosphate + Oxamate  (cytoplasm)
   Genes: g.31352.CDS.5482

2. NADPH protein-disulfide oxidoreductase
   Nicotinamide adenine dinucleotide phosphate + Protein dithiol <-> proton + Nicotinamide adenine dinucleotide phosphate - reduced + Protein disulfide  (cytoplasm)
   Genes: g.31352.CDS.2249

3. Peptide-methionine thioredoxin-disulfide S-oxidoreductase
   Water + Peptide-L-methionine + Oxidized thioredoxin <-> Peptide-L-methionine (R)-S-oxide + Reduced thioredoxin  (cytoplasm)
   Genes: g.31352.CDS.786

Genes: g.31352.CDS.5482, g.31352.CDS.2249, g.31352.CDS.786

Subsystem: Others